Reactions with no subsystem in Lactiplantibacillus plantarum (part 1 of 2)
Subsystem of Lactobacillus plantarum strain DSM 2601 (Tjmoutinho/Lactobacillus), a genome-scale metabolic model of Lactiplantibacillus plantarum. It holds 281 reactions and 241 genes.

- H2O + N-Acyl-L-aspartate <=> L-Aspartate + Carboxylic acid in the cytosol. N-Acyl-L-aspartate amidohydrolase (EC 3.5.1.15), encoded by 1590_._345_._peg_._1332.
- H2O + gly-asp-L <=> Glycine + L-Aspartate in the cytosol. aminopeptidase (EC 3.4.13.18), encoded by 1590_._345_._peg_._2403 or 1590_._345_._peg_._132.
- H2O + Gly-Phe <=> Glycine + L-Phenylalanine in the cytosol. Gly-Phe aminopeptidase (EC 3.4.11.2), encoded by 1590_._345_._peg_._2403 or 1590_._345_._peg_._132.
- H2O + L-alanylglycine <=> Glycine + L-Alanine in the cytosol. aminopeptidase (EC 3.4.13.18), encoded by 1590_._345_._peg_._2403 or 1590_._345_._peg_._132.
- H2O + Gly-Tyr <=> Glycine + L-Tyrosine in the cytosol. Gly-Try aminopeptidase (EC 3.4.11.2), encoded by 1590_._345_._peg_._2403 or 1590_._345_._peg_._132.
- H2O + Gly-Gln <=> Glycine + L-Glutamine in the cytosol. aminopeptidase (EC 3.4.13.18), encoded by 1590_._345_._peg_._2403 or 1590_._345_._peg_._132.
- H2O + Gly-Cys <=> Glycine + L-Cysteine in the cytosol. Gly-Cys aminopeptidase (EC 3.4.11.2), encoded by 1590_._345_._peg_._2403 or 1590_._345_._peg_._132.
- H2O + gly-glu-L <=> L-Glutamate + Glycine in the cytosol. methionyl aminopeptidase, encoded by 1590_._345_._peg_._2403 or 1590_._345_._peg_._132.
- ATP + L-Glutamate + 10-Formyltetrahydrofolate => ADP + Phosphate + H+ + 10-Formyl-THF-L-glutamate in the cytosol. 10-Formyltetrahydrofolate:L-glutamate ligase (ADP-forming) (EC 6.3.2.12, 6.3.2.17), encoded by (1590_._345_._peg_._1139 or 1590_._345_._peg_._708) and (1590_._345_._peg_._1139 or 1590_._345_._peg_._708).
- H2O + ala-L-glu-L <=> L-Glutamate + L-Alanine in the cytosol. methionyl aminopeptidase, encoded by 1590_._345_._peg_._2403 or 1590_._345_._peg_._132.
- 2-Oxoglutarate + 4-Hydroxy-L-glutamate <=> L-Glutamate + 4-Hydroxy-2-oxoglutarate in the cytosol. 4-Hydroxy-L-glutamate:2-oxoglutarate aminotransferase (EC 2.6.1.23), encoded by 1590_._345_._peg_._1386 or 1590_._345_._peg_._1387 or 1590_._345_._peg_._1622 or 1590_._345_._peg_._2276 or 1590_._345_._peg_._2278 or 1590_._345_._peg_._265 or 1590_._345_._peg_._782.
- ATP + L-Glutamate + H+ <=> ADP + L-Glutamyl 1-phosphate in the cytosol. ATP:L-glutamate 1-phosphotransferase (EC 2.7.2.13), encoded by 1590_._345_._peg_._1549.
- 41.2914 ATP + 0.00793966 NAD + 0.00793966 NADP + 0.00793966 CoA + 0.00793966 FAD + 0.00793966 Pyridoxal phosphate + 0.00793966 S-Adenosyl-L-methionine + 0.261005 L-Glutamate + 0.00793966 Heme + 0.00793966 Mn2+ + 0.409331 Glycine + 0.00793966 Zn2+ + 0.267561 L-Alanine + 0.0424026 GTP + 0.323695 L-Lysine + 0.148326 L-Aspartate + 0.00793966 GSH + 0.00793966 Sulfate + 0.193398 L-Arginine + 0.0261242 CTP + 0.261005 L-Glutamine + 0.216753 L-Serine + 0.00793966 TPP + 0.00793966 Cu2+ + 0.113498 L-Methionine + 0.0282247 UTP + 0.00793966 Ca2+ + 0.0544956 L-Tryptophan + 0.176189 L-Phenylalanine + 41.257 H+ + 0.11104 L-Tyrosine + 0.056954 L-Cysteine + 0.00793966 Tetrahydrofolate + 0.00793966 Cl- + 0.34746 L-Leucine + 0.0149048 dATP + 0.00793966 Putrescine + 0.0819482 L-Histidine + 0.161028 L-Proline + 0.148326 L-Asparagine + 0.00793966 Co2+ + 0.307716 L-Valine + 0.186842 L-Threonine + 0.00793966 Calomide + 0.00793966 10-Formyltetrahydrofolate + 0.00793966 K+ + 0.00793966 Riboflavin + 0.0119701 dGTP + 0.00793966 Mg + 0.00793966 Spermidine + 0.270429 L-Isoleucine + 0.00793966 5-Methyltetrahydrofolate + 0.0119701 dCTP + 0.0149048 TTP + 0.00793966 Siroheme + 0.00180606 Bactoprenyl diphosphate + 0.00793966 Fe2+ + 0.00793966 fe3 + 0.00180606 tcam + 0.00793966 ACP + 0.00793966 2-Demethylmenaquinone 8 + 0.00793966 Menaquinone 8 + 0.00858713 phosphatidylethanolamine dioctadecanoyl + 0.00858713 Phosphatidylglycerol dioctadecanoyl + 0.00793966 Ubiquinone-8 + 0.00180606 Peptidoglycan polymer (n subunits) + 0.00180606 glycerol teichoic acid (n=45), linked, unsubstituted + 0.00180606 glycerol teichoic acid (n=45), linked, D-ala substituted + 0.00180606 glycerol teichoic acid (n=45), linked, glucose substituted + 0.00858713 Diisoheptadecanoylphosphatidylethanolamine + 0.00858713 Dianteisoheptadecanoylphosphatidylethanolamine + 0.00858713 Diisoheptadecanoylphosphatidylglycerol + 0.00858713 Dianteisoheptadecanoylphosphatidylglycerol + 0.00180606 Stearoyllipoteichoic acid (n=24), linked, unsubstituted + 0.00180606 Isoheptadecanoyllipoteichoic acid (n=24), linked, unsubstituted + 0.00180606 Anteisoheptadecanoyllipoteichoic acid (n=24), linked, unsubstituted + 0.00180606 Stearoyllipoteichoic acid (n=24), linked, glucose substituted + 0.00180606 Isoheptadecanoyllipoteichoic acid (n=24), linked, glucose substituted + 0.00180606 Anteisoheptadecanoyllipoteichoic acid (n=24), linked, glucose substituted + 0.00180606 Stearoyllipoteichoic acid (n=24), linked, N-acetyl-D-glucosamine + 0.00180606 Isoheptadecanoyllipoteichoic acid (n=24), linked, N-acetyl-D-glucosamine + 0.00180606 Anteisoheptadecanoyllipoteichoic acid (n=24), linked, N-acetyl-D-glucosamine + 0.00180606 Stearoyllipoteichoic acid (n=24), linked, D-alanine substituted + 0.00180606 Isoheptadecanoyllipoteichoic acid (n=24), linked, D-alanine substituted + 0.00180606 Anteisoheptadecanoyllipoteichoic acid (n=24), linked, D-alanine substituted + 0.00858713 Stearoylcardiolipin (B. subtilis) + 0.00858713 Isoheptadecanoylcardiolipin (B. subtilis) + 0.00858713 Anteisoheptadecanoylcardiolipin (B. subtilis) + Protein biosynthesis + DNA replication + RNA transcription => 45.354 H2O + 41.257 ADP + 41.2491 Phosphate + 0.184896 PPi + 0.00793966 Dimethylbenzimidazole + 0.00793966 Cobinamide + Biomass + 0.00793966 apo-ACP + 0.00722423 Peptidoglycan polymer (n-1 subunits) in the cytosol. GramPositiveBiomass auto biomass, no gene assigned.
- Prenol-45n teichoic acid-glucose substituted + Peptidoglycan polymer (n-1 subunits) <=> H+ + Undecaprenylphosphate + glycerol teichoic acid (n=45), linked, glucose substituted in the cytosol. Teichoic acid (glucose substituted) export (EC 3.6.3.40), encoded by 1590_._345_._peg_._2485 and 1590_._345_._peg_._2486.
- Prenol-45n teichoic acid + Peptidoglycan polymer (n-1 subunits) <=> H+ + Undecaprenylphosphate + glycerol teichoic acid (n=45), linked, unsubstituted in the cytosol. Teichoic acid (unsubstituted) export (EC 3.6.3.40), encoded by 1590_._345_._peg_._2485 and 1590_._345_._peg_._2486.
- Prenol-45n teichoic acid-alanine substituted + Peptidoglycan polymer (n-1 subunits) <=> H+ + Undecaprenylphosphate + glycerol teichoic acid (n=45), linked, D-ala substituted in the cytosol. Teichoic acid (D-alanine substituted) export (EC 3.6.3.40), encoded by 1590_._345_._peg_._2485 and 1590_._345_._peg_._2486.
- Undecaprenyl-diphospho-N-acetylmuramoyl--N-acetylglucosamine-L-ala-D-glu-meso-2-6-diaminopimeloyl-D-ala-D-ala + Peptidoglycan polymer (n-1 subunits) <=> Bactoprenyl diphosphate + Peptidoglycan polymer (n subunits) in the cytosol. Peptidoglycan subunit synthesis, encoded by 1590_._345_._peg_._2281 or 1590_._345_._peg_._277.
- H2O + ala-L-Thr-L <=> L-Alanine + L-Threonine in the cytosol. methionyl aminopeptidase, encoded by 1590_._345_._peg_._2403 or 1590_._345_._peg_._132.
- H2O + Ala-Gln <=> L-Alanine + L-Glutamine in the cytosol. aminopeptidase (EC 3.4.13.18), encoded by 1590_._345_._peg_._2403 or 1590_._345_._peg_._132.
- H2O + ala-L-asp-L <=> L-Alanine + L-Aspartate in the cytosol. aminopeptidase (EC 3.4.13.18), encoded by 1590_._345_._peg_._2403 or 1590_._345_._peg_._132.
- H2O + Ala-His <=> L-Alanine + L-Histidine in the cytosol. aminopeptidase (EC 3.4.13.18), encoded by 1590_._345_._peg_._2403 or 1590_._345_._peg_._132.
- H2O + H+ + met-L-ala-L <=> L-Alanine + L-Methionine in the cytosol. methionyl aminopeptidase, encoded by 1590_._345_._peg_._2403 or 1590_._345_._peg_._132.
- H2O + Gly-Met <=> Glycine + L-Methionine in the cytosol. aminopeptidase (EC 3.4.13.18), encoded by 1590_._345_._peg_._2403 or 1590_._345_._peg_._132.
- H2O + Gly-Leu <=> Glycine + L-Leucine in the cytosol. Gly-Leu aminopeptidase (EC 3.4.11.2), encoded by 1590_._345_._peg_._2403 or 1590_._345_._peg_._132.
- H2O + Glycodeoxycholate <=> Glycine + Deoxycholate in the cytosol. Glycodeoxycholate amidohydrolase (EC 3.5.1.24), encoded by 1590_._345_._peg_._491.
- H2O + gly-asn-L <=> Glycine + L-Asparagine in the cytosol. methionyl aminopeptidase, encoded by 1590_._345_._peg_._2403 or 1590_._345_._peg_._132.
- H2O + Taurodeoxycholate <=> Taurine + Deoxycholate in the cytosol. Taurodeoxycholate amidohydrolase (EC 3.5.1.24), encoded by 1590_._345_._peg_._491.
- H2O + 2 NAD + L-Histidinol <=> 2 NADH + 3 H+ + L-Histidine in the cytosol. L-Histidinol:NAD+ oxidoreductase (EC 1.1.1.23), encoded by 1590_._345_._peg_._1294.
- ATP + L-Tyrosine + L-Cysteine + 1-deoxy-D-xylulose5-phosphate => H2O + CO2 + PPi + AMP + L-Alanine + 2 H+ + 4-Methyl-5--2-phosphoethyl-thiazole + 4-Hydroxy-benzylalcohol in the cytosol. thiazole phosphate synthesis, encoded by 1590_._345_._peg_._798.
- Succinate + H+ + Cystathionine <=> L-Cysteine + O-Succinyl-L-homoserine in the cytosol. O-Succinyl-L-homoserine succinate-lyase (adding cysteine) (EC 2.5.1.48), encoded by 1590_._345_._peg_._1348.
- H2O + O-Acylcarnitine <=> Carboxylic acid + H+ + Carnitine in the cytosol. O-Acylcarnitine acylhydrolase (EC 3.1.1.28), encoded by 1590_._345_._peg_._829.
- H2O + Amide <=> NH3 + Carboxylic acid in the cytosol. rxn07056 (EC 3.5.1.1, 3.5.1.12, 3.5.1.19), encoded by 1590_._345_._peg_._1305 or 1590_._345_._peg_._2564 or 1590_._345_._peg_._2699.
- 24 UDP-glucose + Palmitoyllipoteichoic acid (n=24), linked, unsubstituted <=> 24 UDP + Palmitoyllipoteichoic acid (n=24), linked, glucose substituted in the cytosol. palmitoyl-lipoteichoic acid synthesis (n=24), linked, glucose substituted (EC 2.4.1.52), encoded by 1590_._345_._peg_._1036 or 1590_._345_._peg_._891 or 1590_._345_._peg_._892 or 1590_._345_._peg_._894.
- CoA + Myristoyl-ACP <=> Myristoyl-CoA + ACP in the cytosol. [Acyl-carrier-protein] acetyltransferase, encoded by 1590_._345_._peg_._202.
- CoA + H+ + Octodecanoyl-ACP <=> strcoa + ACP in the cytosol. stearyl-ACP:[acyl-carrier-protein] transferase (EC 2.3.1.3), encoded by 1590_._345_._peg_._202.
- CoA + 2 H+ + 13-methyl-tetra-decanoyl-ACP <=> fa3coa + ACP in the cytosol. 13-methyl-tetra-decanoyl-ACP:[acyl-carrier-protein] transferase (EC 2.3.1.0), encoded by 1590_._345_._peg_._202.
- 2-Methylbutyryl-CoA + ACP <=> CoA + H+ + 2-methylbutyryl-ACP in the cytosol. 2-methylbutanoyl-CoA:[acyl-carrier-protein] transferase (EC 2.3.1.0), encoded by 1590_._345_._peg_._202.
- Malonyl-acyl-carrierprotein- + 2-methylbutyryl-ACP => CO2 + ACP + 4-methyl-3-oxo-hexanoyl-ACP in the cytosol. 4-methyl-3-oxo-hexanoyl-ACP:malonyl-[acyl-carrier-protein] C-acyltransferase (decarboxylating) (EC 2.3.1.0), encoded by (1590_._345_._peg_._200 or 1590_._345_._peg_._2728) and 1590_._345_._peg_._204.
- Isobutyryl-CoA + ACP <=> CoA + H+ + isobutyryl-ACP in the cytosol. 2-methylpropionyl-CoA:[acyl-carrier-protein] transferase (EC 2.3.1.0), encoded by 1590_._345_._peg_._202.
- Malonyl-acyl-carrierprotein- + isobutyryl-ACP => CO2 + ACP + 4-methyl-3-oxo-pentanoyl-ACP in the cytosol. 2-methylpropionyl-ACP:malonyl-[acyl-carrier-protein] C-acyltransferase (decarboxylating) (EC 2.3.1.0), encoded by (1590_._345_._peg_._200 or 1590_._345_._peg_._2728) and 1590_._345_._peg_._204.
- CoA + 2 H+ + 14-methyl-hexa-decanoyl-ACP <=> fa12coa + ACP in the cytosol. 14-methyl-hexa-decanoyl-ACP:[acyl-carrier-protein] transferase (EC 2.3.1.0), encoded by 1590_._345_._peg_._202.
- Glycerol-3-phosphate + fa12coa => CoA + 1-anteisoheptadecanoyl-sn-glycerol 3-phosphate in the cytosol. anteisoheptadecanoyl-glycerol-3-phosphate O-acyltransferase (EC 2.3.1.15), no gene assigned.
- fa12coa + 1-anteisoheptadecanoyl-sn-glycerol 3-phosphate => CoA + H+ + 1,2-dianteisoheptadecanoyl-sn-glycerol 3-phosphate in the cytosol. anteisoheptadecanoyl-1-acylglycerol-3-phosphate O-acyltransferase (EC 2.3.1.51), no gene assigned.
- CTP + 1,2-dianteisoheptadecanoyl-sn-glycerol 3-phosphate <=> PPi + H+ + CDP-1,2-dianteisoheptadecanoylglycerol in the cytosol. anteisoheptadecanoyl-phosphatidate cytidylyltransferase (EC 2.7.7.41), encoded by 1590_._345_._peg_._533.
- Glycerol-3-phosphate + CDP-1,2-dianteisoheptadecanoylglycerol <=> CMP + Dianteisoheptadecanoylphosphatidylglycerophosphate in the cytosol. anteisoheptadecanoyl-CDPdiacylglycerol:sn-glycerol-3-phosphate 3-phosphatidyltransferase (EC 2.7.8.5), encoded by 1590_._345_._peg_._1124.
- H2O + Dianteisoheptadecanoylphosphatidylglycerophosphate => Phosphate + H+ + Dianteisoheptadecanoylphosphatidylglycerol in the cytosol. anteisoheptadecanoyl-Phosphatidylglycerophosphate phosphohydrolase (EC 3.1.3.27), no gene assigned.
- 2 Dianteisoheptadecanoylphosphatidylglycerol => Glycerol + Anteisoheptadecanoylcardiolipin (B. subtilis) in the cytosol. anteisoheptadecanoyl-cardiolipin synthase, no gene assigned.
- H2O + Glycerophosphoglycerol <=> H+ + Glycerol-3-phosphate + Glycerol in the cytosol. Glycerophosphodiester phosphodiesterase (Glycerophosphoglycerol) (EC 3.1.4.46), encoded by 1590_._345_._peg_._116 or 1590_._345_._peg_._1313 or 1590_._345_._peg_._908.
- Glycerol-3-phosphate + CDP-1,2-diisopentadecanoylglycerol <=> CMP + Diisopentadecanoylphosphatidylglycerophosphate in the cytosol. isopentadecanoyl-CDPdiacylglycerol:sn-glycerol-3-phosphate 3-phosphatidyltransferase (EC 2.7.8.5), encoded by 1590_._345_._peg_._1124.
- Glycerol-3-phosphate + CDP-1,2-dianteisopentadecanoylglycerol <=> CMP + Dianteisopentadecanoylphosphatidylglycerophosphate in the cytosol. anteisopentadecanoyl-CDPdiacylglycerol:sn-glycerol-3-phosphate 3-phosphatidyltransferase (EC 2.7.8.5), encoded by 1590_._345_._peg_._1124.
- Glycerol-3-phosphate + CDP-1,2-dihexadecanoylglycerol <=> CMP + Phosphatidylglycerophosphate dihexadecanoyl in the cytosol. Phosphatidylglycerol synthase (n-C16:0) (EC 2.7.8.5), encoded by 1590_._345_._peg_._1124.
- Glycerol-3-phosphate + CDP-1,2-dioctadec-11-enoylglycerol <=> CMP + Phosphatidylglycerophosphate dioctadec-11-enoyl in the cytosol. Phosphatidylglycerol synthase (n-C18:1) (EC 2.7.8.5), encoded by 1590_._345_._peg_._1124.
- Glycerol-3-phosphate + CDP-1,2-diisohexadecanoylglycerol <=> CMP + Diisohexadecanoylphosphatidylglycerophosphate in the cytosol. isohexadecanoyl-CDPdiacylglycerol:sn-glycerol-3-phosphate 3-phosphatidyltransferase (EC 2.7.8.5), encoded by 1590_._345_._peg_._1124.
- Glycerol-3-phosphate + CDP-1,2-dioctadecanoylglycerol <=> CMP + Phosphatidylglycerophosphate dioctadecanoyl in the cytosol. Phosphatidylglycerol synthase (n-C18:0) (EC 2.7.8.5), encoded by 1590_._345_._peg_._1124.
- Glycerol-3-phosphate + CDP-1,2-ditetradec-7-enoylglycerol <=> CMP + Phosphatidylglycerophosphate ditetradec-7-enoyl in the cytosol. Phosphatidylglycerol synthase (n-C14:1) (EC 2.7.8.5), encoded by 1590_._345_._peg_._1124.
- Glycerol-3-phosphate + CDP-1,2-ditetradecanoylglycerol <=> CMP + Phosphatidylglycerophosphate ditetradecanoyl in the cytosol. Phosphatidylglycerol synthase (n-C14:0) (EC 2.7.8.5), encoded by 1590_._345_._peg_._1124.
- Glycerol-3-phosphate + CDP-1,2-diisoheptadecanoylglycerol <=> CMP + Diisoheptadecanoylphosphatidylglycerophosphate in the cytosol. isoheptadecanoyl-CDPdiacylglycerol:sn-glycerol-3-phosphate 3-phosphatidyltransferase (EC 2.7.8.5), encoded by 1590_._345_._peg_._1124.
- H2O + Diisoheptadecanoylphosphatidylglycerophosphate => Phosphate + H+ + Diisoheptadecanoylphosphatidylglycerol in the cytosol. isoheptadecanoyl-Phosphatidylglycerophosphate phosphohydrolase (EC 3.1.3.27), no gene assigned.
- 2 Diisoheptadecanoylphosphatidylglycerol => Glycerol + Isoheptadecanoylcardiolipin (B. subtilis) in the cytosol. isoheptadecanoyl-cardiolipin synthase, no gene assigned.
- Glycerol-3-phosphate + CDP-1,2-diisotetradecanoylglycerol <=> CMP + Diisotetradecanoylphosphatidylglycerophosphate in the cytosol. isotetradecanoyl-CDPdiacylglycerol:sn-glycerol-3-phosphate 3-phosphatidyltransferase (EC 2.7.8.5), encoded by 1590_._345_._peg_._1124.
- Glycerol-3-phosphate + CDP-1,2-didodecanoylglycerol <=> CMP + Phosphatidylglycerophosphate didodecanoyl in the cytosol. Phosphatidylglycerol synthase (n-C12:0) (EC 2.7.8.5), encoded by 1590_._345_._peg_._1124.
- Glycerol-3-phosphate + CDP-1,2-dihexadec-9-enoylglycerol <=> CMP + Phosphatidylglycerophosphate dihexadec-9-enoyl in the cytosol. Phosphatidylglycerol synthase (n-C16:1) (EC 2.7.8.5), encoded by 1590_._345_._peg_._1124.
- H+ + Glycerol-3-phosphate + ocdca => H2O + 1-octadecanoyl-sn-glycerol 3-phosphate in the cytosol. Lysophospholipase L1 (2-acylglycerophosphotidate, n-C18:0) (periplasm) (EC 3.1.1.5), no gene assigned.
- 2 H+ + ocdca + 1-octadecanoyl-sn-glycerol 3-phosphate => H2O + 1,2-dioctadecanoyl-sn-glycerol 3-phosphate in the cytosol. Phospholipase A2 (phosphatidate, n-C18:0) (periplasm) (EC 3.1.1.4), no gene assigned.
- CTP + 1,2-dioctadecanoyl-sn-glycerol 3-phosphate <=> PPi + H+ + CDP-1,2-dioctadecanoylglycerol in the cytosol. CDP-diacylglycerol synthetase (n-C18:0) (EC 2.7.7.41), encoded by 1590_._345_._peg_._533.
- ADP + 1,2-dioctadecanoyl-sn-glycerol 3-phosphate => ATP + 1,2-Diacyl-sn-glycerol dioctadecanoyl in the cytosol. diacylglycerol kinase (n-C18:0) (EC 2.7.1.107), no gene assigned.
- UDP-glucose + 1,2-Diacyl-sn-glycerol dioctadecanoyl => UDP + Monoglucosyl-1,2 distearoylglycerol in the cytosol. stearoyl-UDP-glucosyltransferase (monoglucosyl), no gene assigned.
- UDP-glucose + Monoglucosyl-1,2 distearoylglycerol => UDP + Diglucosyl-1,2 distearoylglycerol in the cytosol. stearoyl-UDP-glucosyltransferase (diglucosyl), no gene assigned.
- 24 CDPglycerol + Diglucosyl-1,2 distearoylglycerol => 24 CMP + 24 H+ + Stearoyllipoteichoic acid (n=24), linked, unsubstituted in the cytosol. stearoyl-lipoteichoic acid synthesis (n=24), linked, unsubstituted (EC 2.7.8.12), no gene assigned.
- 24 UDP-glucose + Stearoyllipoteichoic acid (n=24), linked, unsubstituted <=> 24 UDP + Stearoyllipoteichoic acid (n=24), linked, glucose substituted in the cytosol. stearoyl-lipoteichoic acid synthesis (n=24), linked, glucose substituted (EC 2.4.1.52), encoded by 1590_._345_._peg_._1036 or 1590_._345_._peg_._891 or 1590_._345_._peg_._892 or 1590_._345_._peg_._894.
- 24 ATP + 24 D-Alanine + Stearoyllipoteichoic acid (n=24), linked, unsubstituted => 24 PPi + 24 AMP + 48 H+ + Stearoyllipoteichoic acid (n=24), linked, D-alanine substituted in the cytosol. stearoyl-lipoteichoic acid synthesis (n=24), unlinked, D-alanine substituted, encoded by 1590_._345_._peg_._503.
- 24 UDP-N-acetylglucosamine + Stearoyllipoteichoic acid (n=24), linked, unsubstituted => 24 UDP + Stearoyllipoteichoic acid (n=24), linked, N-acetyl-D-glucosamine in the cytosol. stearoyl-lipoteichoic acid synthesis (n=24), linked, N-acetylglucosamine substituted (EC 2.7.8.-), no gene assigned.
- Glycerol-3-phosphate + fa11coa => CoA + 1-isoheptadecanoyl-sn-glycerol 3-phosphate in the cytosol. isoheptadecanoyl-glycerol-3-phosphate O-acyltransferase (EC 2.3.1.15), no gene assigned.
- fa11coa + 1-isoheptadecanoyl-sn-glycerol 3-phosphate => CoA + H+ + 1,2-diisoheptadecanoyl-sn-glycerol 3-phosphate in the cytosol. isoheptadecanoyl-1-acylglycerol-3-phosphate O-acyltransferase (EC 2.3.1.51), no gene assigned.
- CTP + 1,2-diisoheptadecanoyl-sn-glycerol 3-phosphate <=> PPi + H+ + CDP-1,2-diisoheptadecanoylglycerol in the cytosol. isoheptadecanoyl-phosphatidate cytidylyltransferase (EC 2.7.7.41), encoded by 1590_._345_._peg_._533.
- L-Serine + CDP-1,2-diisoheptadecanoylglycerol => CMP + 2 H+ + Diisoheptadecanoylphosphatidylserine in the cytosol. isoheptadecanoyl-CDPdiacylglycerol-serine O-phosphatidyltransferase (EC 2.7.8.8), no gene assigned.
- 2 H+ + Diisoheptadecanoylphosphatidylserine => CO2 + Diisoheptadecanoylphosphatidylethanolamine in the cytosol. isoheptadecanoyl-phosphatidylserine decarboxylase (EC 4.1.1.65), no gene assigned.
- ADP + 1,2-diisoheptadecanoyl-sn-glycerol 3-phosphate => ATP + 1,2-Diisoheptadecanoyl-sn-glycerol in the cytosol. isoheptadecanoyl-Diacylglycerol kinase (EC 2.7.1.107), no gene assigned.
- UDP-glucose + 1,2-Diisoheptadecanoyl-sn-glycerol => UDP + Monoglucosyl-1,2 diisoheptadecanoylglycerol in the cytosol. isoheptadecanoyl-UDP-glucosyltransferase (monoglucosyl), no gene assigned.
- UDP-glucose + Monoglucosyl-1,2 diisoheptadecanoylglycerol => UDP + Diglucosyl-1,2 diisoheptadecanoylglycerol in the cytosol. isoheptadecanoyl-UDP-glucosyltransferase (diglucosyl), no gene assigned.
- 24 CDPglycerol + Diglucosyl-1,2 diisoheptadecanoylglycerol => 24 CMP + 24 H+ + Isoheptadecanoyllipoteichoic acid (n=24), linked, unsubstituted in the cytosol. isoheptadecanoyl-lipoteichoic acid synthesis (n=24), linked, unsubstituted (EC 2.7.8.12), no gene assigned.
- 24 UDP-glucose + Isoheptadecanoyllipoteichoic acid (n=24), linked, unsubstituted <=> 24 UDP + Isoheptadecanoyllipoteichoic acid (n=24), linked, glucose substituted in the cytosol. isoheptadecanoyl-lipoteichoic acid synthesis (n=24), linked, glucose substituted (EC 2.4.1.52), encoded by 1590_._345_._peg_._1036 or 1590_._345_._peg_._891 or 1590_._345_._peg_._892 or 1590_._345_._peg_._894.
- 24 ATP + 24 D-Alanine + Isoheptadecanoyllipoteichoic acid (n=24), linked, unsubstituted => 24 PPi + 24 AMP + 48 H+ + Isoheptadecanoyllipoteichoic acid (n=24), linked, D-alanine substituted in the cytosol. isoheptadecanoyl-lipoteichoic acid synthesis (n=24), unlinked, D-alanine substituted, encoded by 1590_._345_._peg_._503.
- 24 UDP-N-acetylglucosamine + Isoheptadecanoyllipoteichoic acid (n=24), linked, unsubstituted => 24 UDP + Isoheptadecanoyllipoteichoic acid (n=24), linked, N-acetyl-D-glucosamine in the cytosol. isoheptadecanoyl-lipoteichoic acid synthesis (n=24), linked, N-acetylglucosamine substituted (EC 2.7.8.-), no gene assigned.
- L-Serine + CDP-1,2-dianteisoheptadecanoylglycerol => CMP + 2 H+ + Dianteisoheptadecanoylphosphatidylserine in the cytosol. anteisoheptadecanoyl-CDPdiacylglycerol-serine O-phosphatidyltransferase (EC 2.7.8.8), no gene assigned.
- 2 H+ + Dianteisoheptadecanoylphosphatidylserine => CO2 + Dianteisoheptadecanoylphosphatidylethanolamine in the cytosol. anteisoheptadecanoyl-phosphatidylserine decarboxylase (EC 4.1.1.65), no gene assigned.
- ADP + 1,2-dianteisoheptadecanoyl-sn-glycerol 3-phosphate => ATP + 1,2-Dianteisoheptadecanoyl-sn-glycerol in the cytosol. anteisoheptadecanoyl-Diacylglycerol kinase (EC 2.7.1.107), no gene assigned.
- UDP-glucose + 1,2-Dianteisoheptadecanoyl-sn-glycerol => UDP + Monoglucosyl-1,2 dianteisoheptadecanoylglycerol in the cytosol. anteisoheptadecanoyl-UDP-glucosyltransferase (monoglucosyl), no gene assigned.
- UDP-glucose + Monoglucosyl-1,2 dianteisoheptadecanoylglycerol => UDP + Diglucosyl-1,2 dianteisoheptadecanoylglycerol in the cytosol. anteisoheptadecanoyl-UDP-glucosyltransferase (diglucosyl), no gene assigned.
- 24 CDPglycerol + Diglucosyl-1,2 dianteisoheptadecanoylglycerol => 24 CMP + 24 H+ + Anteisoheptadecanoyllipoteichoic acid (n=24), linked, unsubstituted in the cytosol. anteisoheptadecanoyl-lipoteichoic acid synthesis (n=24), linked, unsubstituted (EC 2.7.8.12), no gene assigned.
- 24 UDP-glucose + Anteisoheptadecanoyllipoteichoic acid (n=24), linked, unsubstituted <=> 24 UDP + Anteisoheptadecanoyllipoteichoic acid (n=24), linked, glucose substituted in the cytosol. anteisoheptadecanoyl-lipoteichoic acid synthesis (n=24), linked, glucose substituted (EC 2.4.1.52), encoded by 1590_._345_._peg_._1036 or 1590_._345_._peg_._891 or 1590_._345_._peg_._892 or 1590_._345_._peg_._894.
- 24 ATP + 24 D-Alanine + Anteisoheptadecanoyllipoteichoic acid (n=24), linked, unsubstituted => 24 PPi + 24 AMP + 48 H+ + Anteisoheptadecanoyllipoteichoic acid (n=24), linked, D-alanine substituted in the cytosol. anteisoheptadecanoyl-lipoteichoic acid synthesis (n=24), unlinked, D-alanine substituted, encoded by 1590_._345_._peg_._503.
- 24 UDP-N-acetylglucosamine + Anteisoheptadecanoyllipoteichoic acid (n=24), linked, unsubstituted => 24 UDP + Anteisoheptadecanoyllipoteichoic acid (n=24), linked, N-acetyl-D-glucosamine in the cytosol. anteisoheptadecanoyl-lipoteichoic acid synthesis (n=24), linked, N-acetylglucosamine substituted (EC 2.7.8.-), no gene assigned.
- CoA + 2 H+ + 12-methyl-tetra-decanoyl-ACP <=> fa4coa + ACP in the cytosol. 12-methyl-tetra-decanoyl-ACP:[acyl-carrier-protein] transferase (EC 2.3.1.0), encoded by 1590_._345_._peg_._202.
- CoA + 2 H+ + 12-methyl-tridecanoyl-ACP <=> fa1coa + ACP in the cytosol. 12-methyl-tridecanoyl-ACP:[acyl-carrier-protein] transferase (EC 2.3.1.0), encoded by 1590_._345_._peg_._202.
- CoA + 2 H+ + 15-methyl-hexa-decanoyl-ACP <=> fa11coa + ACP in the cytosol. 15-methyl-hexa-decanoyl-ACP:[acyl-carrier-protein] transferase (EC 2.3.1.0), encoded by 1590_._345_._peg_._202.
- CoA + 2 H+ + 14-methyl-pentadecanoyl-ACP <=> fa6coa + ACP in the cytosol. 14-methyl-pentadecanoyl-ACP:[acyl-carrier-protein] transferase (EC 2.3.1.0), encoded by 1590_._345_._peg_._202.
- Isovaleryl-CoA + ACP <=> CoA + H+ + isovaleryl-ACP in the cytosol. 3-methylbutanoyl-CoA:[acyl-carrier-protein] transferase (EC 2.3.1.0), encoded by 1590_._345_._peg_._202.
- Malonyl-acyl-carrierprotein- + isovaleryl-ACP => CO2 + ACP + 5-methyl-3-oxo-hexanoyl-ACP in the cytosol. 3-methylbutanoyl-ACP:malonyl-[acyl-carrier-protein] C-acyltransferase (decarboxylating) (EC 2.3.1.0), encoded by (1590_._345_._peg_._200 or 1590_._345_._peg_._2728) and 1590_._345_._peg_._204.
- NADPH + H+ + 5-methyl-3-oxo-hexanoyl-ACP => NADP + 5-methyl-3-hydroxy-hexanoyl-ACP in the cytosol. 5-methyl-3-oxo-hexanoyl-ACP:NADP+ oxidoreductase (EC 1.1.1.0), no gene assigned.
- 5-methyl-3-hydroxy-hexanoyl-ACP => H2O + 5-methyl-trans-hex-2-enoyl-ACP in the cytosol. 5-methyl-3-hydroxy-hexanoyl-ACP hydro-lyase (EC 4.2.1.0), no gene assigned.
- NADH + H+ + 5-methyl-trans-hex-2-enoyl-ACP => NAD + 5-methyl-hexanoyl-ACP in the cytosol. 5-methyl-trans-hex-2-enoyl-ACP:NAD+ oxidoreductase (A-specific) (EC 1.3.1.0), encoded by 1590_._345_._peg_._210.
- Malonyl-acyl-carrierprotein- + 5-methyl-hexanoyl-ACP => CO2 + ACP + 7-methyl-3-oxo-octanoyl-ACP in the cytosol. 5-methyl-hexanoyl-ACP:malonyl-[acyl-carrier-protein] C-acyltransferase (decarboxylating) (EC 2.3.1.0), encoded by (1590_._345_._peg_._200 or 1590_._345_._peg_._2728) and 1590_._345_._peg_._204.
- NADPH + H+ + 7-methyl-3-oxo-octanoyl-ACP => NADP + 7-methyl-3-hydroxy-octanoyl-ACP in the cytosol. 7-methyl-3-oxo-octanoyl-ACP:NADP+ oxidoreductase (EC 1.1.1.0), no gene assigned.
- 7-methyl-3-hydroxy-octanoyl-ACP => H2O + 7-methyl-trans-oct-2-enoyl-ACP in the cytosol. 7-methyl-3-hydroxy-octanoyl-ACP hydro-lyase (EC 4.2.1.0), no gene assigned.
- NADH + H+ + 7-methyl-trans-oct-2-enoyl-ACP => NAD + 7-methyl-octanoyl-ACP in the cytosol. 7-methyl-trans-oct-2-enoyl-ACP:NAD+ oxidoreductase (A-specific) (EC 1.3.1.0), encoded by 1590_._345_._peg_._210.
- Malonyl-acyl-carrierprotein- + 7-methyl-octanoyl-ACP => CO2 + ACP + 9-methyl-3-oxo-decanoyl-ACP in the cytosol. 7-methyl-octanoyl-ACP:malonyl-[acyl-carrier-protein] C-acyltransferase (decarboxylating) (EC 2.3.1.0), encoded by (1590_._345_._peg_._200 or 1590_._345_._peg_._2728) and 1590_._345_._peg_._204.
- NADPH + H+ + 9-methyl-3-oxo-decanoyl-ACP => NADP + 9-methyl-3-hydroxy-decanoyl-ACP in the cytosol. 9-methyl-3-oxo-decanoyl-ACP:NADP+ oxidoreductase (EC 1.1.1.0), no gene assigned.
- 9-methyl-3-hydroxy-decanoyl-ACP => H2O + 9-methyl-trans-dec-2-enoyl-ACP in the cytosol. 9-methyl-3-hydroxy-decanoyl-ACP hydro-lyase (EC 4.2.1.0), no gene assigned.
- NADH + H+ + 9-methyl-trans-dec-2-enoyl-ACP => NAD + 9-methyl-decanoyl-ACP in the cytosol. 9-methyl-trans-dec-2-enoyl-ACP:NAD+ oxidoreductase (A-specific) (EC 1.3.1.0), encoded by 1590_._345_._peg_._210.
- Malonyl-acyl-carrierprotein- + 9-methyl-decanoyl-ACP => CO2 + ACP + 11-methyl-3-oxo-dodecanoyl-ACP in the cytosol. 9-methyl-decanoyl-ACP:malonyl-[acyl-carrier-protein] C-acyltransferase (decarboxylating) (EC 2.3.1.0), encoded by (1590_._345_._peg_._200 or 1590_._345_._peg_._2728) and 1590_._345_._peg_._204.
- NADPH + H+ + 11-methyl-3-oxo-dodecanoyl-ACP => NADP + 11-methyl-3-hydroxy-dodecanoyl-ACP in the cytosol. 11-methyl-3-oxo-dodecanoyl-ACP:NADP+ oxidoreductase (EC 1.1.1.0), no gene assigned.
- 11-methyl-3-hydroxy-dodecanoyl-ACP => H2O + 11-methyl-trans-dodec-2-enoyl-ACP in the cytosol. 11-methyl-3-hydroxy-dodecanoyl-ACP hydro-lyase (EC 4.2.1.0), no gene assigned.
- NADH + H+ + 11-methyl-trans-dodec-2-enoyl-ACP => NAD + 11-methyl-dodecanoyl-ACP in the cytosol. 11-methyl-trans-dodec-2-enoyl-ACP:NAD+ oxidoreductase (A-specific) (EC 1.3.1.0), encoded by 1590_._345_._peg_._210.
- Malonyl-acyl-carrierprotein- + 11-methyl-dodecanoyl-ACP => CO2 + ACP + 13-methyl-3-oxo-tetra-decanoyl-ACP in the cytosol. 11-methyl-dodecanoyl-ACP:malonyl-[acyl-carrier-protein] C-acyltransferase (decarboxylating) (EC 2.3.1.0), encoded by (1590_._345_._peg_._200 or 1590_._345_._peg_._2728) and 1590_._345_._peg_._204.
- NADPH + H+ + 13-methyl-3-oxo-tetra-decanoyl-ACP => NADP + 13-methyl-3-hydroxy-tetra-decanoyl-ACP in the cytosol. 13-methyl-3-oxo-tetra-decanoyl-ACP:NADP+ oxidoreductase (EC 1.1.1.0), no gene assigned.
- 13-methyl-3-hydroxy-tetra-decanoyl-ACP => H2O + 13-methyl-trans-tetra-dec-2-enoyl-ACP in the cytosol. 13-methyl-3-hydroxy-tetra-decanoyl-ACP hydro-lyase (EC 4.2.1.0), no gene assigned.
- NADH + H+ + 13-methyl-trans-tetra-dec-2-enoyl-ACP => NAD + 13-methyl-tetra-decanoyl-ACP in the cytosol. 13-methyl-trans-tetra-dec-2-enoyl-ACP:NAD+ oxidoreductase (A-specific) (EC 1.3.1.0), encoded by 1590_._345_._peg_._210.
- Malonyl-acyl-carrierprotein- + 13-methyl-tetra-decanoyl-ACP => CO2 + ACP + 15-methyl-3-oxo-hexa-decanoyl-ACP in the cytosol. 13-methyl-tetra-decanoyl-ACP:malonyl-[acyl-carrier-protein] C-acyltransferase (decarboxylating) (EC 2.3.1.0), encoded by (1590_._345_._peg_._200 or 1590_._345_._peg_._2728) and 1590_._345_._peg_._204.
- NADPH + H+ + 15-methyl-3-oxo-hexa-decanoyl-ACP => NADP + 15-methyl-3-hydroxy-hexa-decanoyl-ACP in the cytosol. 15-methyl-3-oxo-hexa-decanoyl-ACP:NADP+ oxidoreductase (EC 1.1.1.0), no gene assigned.
- 15-methyl-3-hydroxy-hexa-decanoyl-ACP => H2O + 15-methyl-trans-hexa-dec-2-enoyl-ACP in the cytosol. 15-methyl-3-hydroxy-hexa-decanoyl-ACP hydro-lyase (EC 4.2.1.0), no gene assigned.
- NADH + H+ + 15-methyl-trans-hexa-dec-2-enoyl-ACP => NAD + 15-methyl-hexa-decanoyl-ACP in the cytosol. 15-methyl-trans-hexa-dec-2-enoyl-ACP:NAD+ oxidoreductase (A-specific) (EC 1.3.1.0), encoded by 1590_._345_._peg_._210.
- NADPH + H+ + 4-methyl-3-oxo-hexanoyl-ACP => NADP + 4-methyl-3-hydroxy-hexanoyl-ACP in the cytosol. 4-methyl-3-oxo-hexanoyl-ACP:NADP+ oxidoreductase (EC 1.1.1.0), no gene assigned.
- 4-methyl-3-hydroxy-hexanoyl-ACP => H2O + 4-methyl-trans-hex-2-enoyl-ACP in the cytosol. 4-methyl-3-hydroxy-hexanoyl-ACP hydro-lyase (EC 4.2.1.0), no gene assigned.
- NADH + H+ + 4-methyl-trans-hex-2-enoyl-ACP => NAD + 4-methyl-hexanoyl-ACP in the cytosol. 4-methyl-trans-hex-2-enoyl-ACP:NAD+ oxidoreductase (A-specific) (EC 1.3.1.0), encoded by 1590_._345_._peg_._210.
- Malonyl-acyl-carrierprotein- + 4-methyl-hexanoyl-ACP => CO2 + ACP + 6-methyl-3-oxo-octanoyl-ACP in the cytosol. 4-methyl-hexanoyl-ACP:malonyl-[acyl-carrier-protein] C-acyltransferase (decarboxylating) (EC 2.3.1.0), encoded by (1590_._345_._peg_._200 or 1590_._345_._peg_._2728) and 1590_._345_._peg_._204.
- NADPH + H+ + 6-methyl-3-oxo-octanoyl-ACP => NADP + 6-methyl-3-hydroxy-octanoyl-ACP in the cytosol. 6-methyl-3-oxo-octanoyl-ACP:NADP+ oxidoreductase (EC 1.1.1.0), no gene assigned.
- 6-methyl-3-hydroxy-octanoyl-ACP => H2O + 6-methyl-trans-oct-2-enoyl-ACP in the cytosol. 6-methyl-3-hydroxy-octanoyl-ACP hydro-lyase (EC 4.2.1.0), no gene assigned.
- NADH + H+ + 6-methyl-trans-oct-2-enoyl-ACP => NAD + 6-methyl-octanoyl-ACP in the cytosol. 6-methyl-trans-oct-2-enoyl-ACP:NAD+ oxidoreductase (A-specific) (EC 1.3.1.0), encoded by 1590_._345_._peg_._210.
- Malonyl-acyl-carrierprotein- + 6-methyl-octanoyl-ACP => CO2 + ACP + 8-methyl-3-oxo-decanoyl-ACP in the cytosol. 6-methyl-octanoyl-ACP:malonyl-[acyl-carrier-protein] C-acyltransferase (decarboxylating) (EC 2.3.1.0), encoded by (1590_._345_._peg_._200 or 1590_._345_._peg_._2728) and 1590_._345_._peg_._204.
- NADPH + H+ + 8-methyl-3-oxo-decanoyl-ACP => NADP + 8-methyl-3-hydroxy-decanoyl-ACP in the cytosol. 8-methyl-3-oxo-decanoyl-ACP:NADP+ oxidoreductase (EC 1.1.1.0), no gene assigned.
- 8-methyl-3-hydroxy-decanoyl-ACP => H2O + 8-methyl-trans-dec-2-enoyl-ACP in the cytosol. 8-methyl-3-hydroxy-decanoyl-ACP hydro-lyase (EC 4.2.1.0), no gene assigned.
- NADH + H+ + 8-methyl-trans-dec-2-enoyl-ACP => NAD + 8-methyl-decanoyl-ACP in the cytosol. 8-methyl-trans-dec-2-enoyl-ACP:NAD+ oxidoreductase (A-specific) (EC 1.3.1.0), encoded by 1590_._345_._peg_._210.
- Malonyl-acyl-carrierprotein- + 8-methyl-decanoyl-ACP => CO2 + ACP + 10-methyl-3-oxo-dodecanoyl-ACP in the cytosol. 8-methyl-decanoyl-ACP:malonyl-[acyl-carrier-protein] C-acyltransferase (decarboxylating) (EC 2.3.1.0), encoded by (1590_._345_._peg_._200 or 1590_._345_._peg_._2728) and 1590_._345_._peg_._204.
- NADPH + H+ + 10-methyl-3-oxo-dodecanoyl-ACP => NADP + 10-methyl-3-hydroxy-dodecanoyl-ACP in the cytosol. 10-methyl-3-oxo-dodecanoyl-ACP:NADP+ oxidoreductase (EC 1.1.1.0), no gene assigned.
- 10-methyl-3-hydroxy-dodecanoyl-ACP => H2O + 10-methyl-trans-dodec-2-enoyl-ACP in the cytosol. 10-methyl-3-hydroxy-dodecanoyl-ACP hydro-lyase (EC 4.2.1.0), no gene assigned.
- NADH + H+ + 10-methyl-trans-dodec-2-enoyl-ACP => NAD + 10-methyl-dodecanoyl-ACP in the cytosol. 10-methyl-trans-dodec-2-enoyl-ACP:NAD+ oxidoreductase (A-specific) (EC 1.3.1.0), encoded by 1590_._345_._peg_._210.
- Malonyl-acyl-carrierprotein- + 10-methyl-dodecanoyl-ACP => CO2 + ACP + 12-methyl-3-oxo-tetra-decanoyl-ACP in the cytosol. 10-methyl-dodecanoyl-ACP:malonyl-[acyl-carrier-protein] C-acyltransferase (decarboxylating) (EC 2.3.1.0), encoded by (1590_._345_._peg_._200 or 1590_._345_._peg_._2728) and 1590_._345_._peg_._204.